PWY3O-1743 in an organism or community that the file does not name
Subsystem of filtered-Reactions.tbl (DriesClose/Validation-PaRMMoSaHN), a genome-scale metabolic model of an organism or community that the file does not name. It holds 3 reactions and 2 genes.

reaction | equation | compartment | EC | gene rule | PMID
rxn00975_c0: ATP:D-mannose 6-phosphotransferase | ATP + D-Mannose → H+ + ADP + D-mannose-6-phosphate | cytosol | 2.7.1.7 | EABAIN_11245 | -
rxn00559_c0: D-mannose-6-phosphate aldose-ketose-isomerase | D-mannose-6-phosphate ⇌ D-fructose-6-phosphate | cytosol | 5.3.1.8 | EABAIN_04170 | -
rxn15270_c0: D-mannose-6-phosphate aldose-ketose-isomerase | D-mannose-6-phosphate ⇌ 6-O-phosphonato-beta-D-fructofuranose | cytosol | 5.3.1.8 | EABAIN_04170 | -

Genes: EABAIN_04170, EABAIN_11245